Transport, Lysosomal in Homo sapiens
Subsystem of iHBEC (MSBIDynamics/HMPV-Host-VBOF), a genome-scale metabolic model of Homo sapiens. It holds 23 reactions and 23 genes.
The model file names no subsystems; reactions are grouped by the subsystem or pathway that their identifiers have in BiGG, VMH, KEGG or MetaCyc, so a group may be only a fragment of its pathway.

1. 7-glutamyl-DHF transport, lysosomal (7DHFtl)
   Heptaglutamyl folate (DHF) [cytosol] → Heptaglutamyl folate (DHF) [lysosome]
   MetaNetX MNXR95109

2. 7-glutamyl-THF transport, lysosomal (7THFtl)
   Heptaglutamyl folate (THF) [cytosol] → Heptaglutamyl folate (THF) [lysosome]
   MetaNetX MNXR95112

3. 10-Formyltetrahydrofolate lysosomal transport via diffusion (10FTHFtl)
   10-Formyltetrahydrofolate [cytosol] ⇌ 10-Formyltetrahydrofolate [lysosome]
   MetaNetX MNXR94672

4. 7-glutamyl-10FTHF transport, lysosomal (10FTHF7GLUtl)
   10-formyltetrahydrofolate-[Glu](7) [cytosol] → 10-formyltetrahydrofolate-[Glu](7) [lysosome]
   MetaNetX MNXR94670

5. N-acetyl-glucosamine lysosomal efflux (ACGAMtly)
   N-Acetyl-D-glucosamine [lysosome] → N-Acetyl-D-glucosamine [cytosol]
   MetaNetX MNXR95252

6. N-acetylneuraminate transport into lysososme (ACNAMlt)
   N-Acetylneuraminate [cytosol] + H+ [cytosol] ⇌ N-Acetylneuraminate [lysosome] + H+ [lysosome]
   Genes: SLC17A5
   Rhea 28990, 28989; MetaNetX MNXR95291

7. V-type ATPase, H+ transporting, lysosomal (ATPasel), EC 3.6.3.14
   ATP [cytosol] + H2O [cytosol] + 3 H+ [cytosol] → ADP [cytosol] + 4 H+ [lysosome] + Phosphate [cytosol]
   Genes: ((ATP6V0C and ATP6V0B and ATP6V0D1 and ATP6V0A1 and ATP6V0E1) or (ATP6V0D1 and ATP6V0B and ATP6V0E1 and ATP6V0A2 and ATP6V0C) or (ATP6V0C and ATP6V0B and ATP6V0D1 and TCIRG1 and ATP6V0E1) or (TCIRG1 and ATP6V0E1 and ATP6V0B and ATP6V0D2 and ATP6V0C) or (ATP6V0D2 and ATP6V0C and ATP6V0E1 and ATP6V0A2 and ATP6V0B) or (ATP6V0A4 and ATP6V0C and ATP6V0D2 and ATP6V0B and ATP6V0E1) or (ATP6V0E1 and ATP6V0D1 and ATP6V0B and ATP6V0A4 and ATP6V0C) or (ATP6V0A4 and ATP6V0C and ATP6V0E1 and ATP6V0D1 and ATP6V0B) or (ATP6V0A4 and ATP6V0E1 and ATP6V0D1 and ATP6V0B and ATP6V0C) or (ATP6V0B and ATP6V0E1 and ATP6V0D2 and ATP6V0C and ATP6V0A4) or (ATP6V0C and ATP6V0D2 and ATP6V0B and ATP6V0A4 and ATP6V0E1) or (ATP6V0B and ATP6V0A1 and ATP6V0E1 and ATP6V0C and ATP6V0D2) or (ATP6V0C and TCIRG1 and ATP6V0E1 and ATP6V0B and ATP6V0D1) or (ATP6V0B and ATP6V0E1 and ATP6V0C and TCIRG1 and ATP6V0D2)) and ((ATP6V1H and ATP6V1E2 and ATP6V1A and ATP6V1F and ATP6V1B2 and ATP6V1G3 and ATP6V1C1 and ATP6V1D) or (ATP6V1H and ATP6V1A and ATP6V1B2 and ATP6V1F and ATP6V1E1 and ATP6V1G2 and ATP6V1C1 and ATP6V1D) or (ATP6V1C1 and ATP6V1E1 and ATP6V1F and ATP6V1D and ATP6V1B1 and ATP6V1H and ATP6V1A and ATP6V1G1) or (ATP6V1C1 and ATP6V1F and ATP6V1B2 and ATP6V1D and ATP6V1G3 and ATP6V1A and ATP6V1E2 and ATP6V1H) or (ATP6V1G1 and ATP6V1C2 and ATP6V1H and ATP6V1A and ATP6V1B1 and ATP6V1D and ATP6V1F and ATP6V1E1) or (ATP6V1G1 and ATP6V1H and ATP6V1A and ATP6V1B1 and ATP6V1D and ATP6V1C1 and ATP6V1F and ATP6V1E1) or (ATP6V1H and ATP6V1A and ATP6V1E1 and ATP6V1G2 and ATP6V1B2 and ATP6V1F and ATP6V1C1 and ATP6V1D) or (ATP6V1C1 and ATP6V1D and ATP6V1E1 and ATP6V1B2 and ATP6V1F and ATP6V1G1 and ATP6V1A and ATP6V1H) or (ATP6V1A and ATP6V1H and ATP6V1E1 and ATP6V1G2 and ATP6V1F and ATP6V1B2 and ATP6V1C1 and ATP6V1D) or (ATP6V1A and ATP6V1H and ATP6V1G3 and ATP6V1E2 and ATP6V1F and ATP6V1D and ATP6V1C1 and ATP6V1B1) or (ATP6V1D and ATP6V1G2 and ATP6V1E1 and ATP6V1B2 and ATP6V1F and ATP6V1A and ATP6V1C2 and ATP6V1H) or (ATP6V1F and ATP6V1E1 and ATP6V1G2 and ATP6V1B1 and ATP6V1D and ATP6V1C1 and ATP6V1H and ATP6V1A) or (ATP6V1E2 and ATP6V1H and ATP6V1C2 and ATP6V1A and ATP6V1D and ATP6V1B2 and ATP6V1F and ATP6V1G2) or (ATP6V1G3 and ATP6V1A and ATP6V1H and ATP6V1D and ATP6V1F and ATP6V1B2 and ATP6V1C1 and ATP6V1E1) or (ATP6V1A and ATP6V1H and ATP6V1C2 and ATP6V1E2 and ATP6V1G3 and ATP6V1B2 and ATP6V1F and ATP6V1D) or (ATP6V1G1 and ATP6V1A and ATP6V1H and ATP6V1C2 and ATP6V1D and ATP6V1B1 and ATP6V1E1 and ATP6V1F) or (ATP6V1B1 and ATP6V1D and ATP6V1C1 and ATP6V1F and ATP6V1G2 and ATP6V1H and ATP6V1E2 and ATP6V1A) or (ATP6V1D and ATP6V1E1 and ATP6V1C1 and ATP6V1B2 and ATP6V1G3 and ATP6V1F and ATP6V1H and ATP6V1A) or (ATP6V1E2 and ATP6V1G3 and ATP6V1A and ATP6V1H and ATP6V1F and ATP6V1B2 and ATP6V1D and ATP6V1C1) or (ATP6V1D and ATP6V1G3 and ATP6V1B2 and ATP6V1F and ATP6V1C1 and ATP6V1E2 and ATP6V1A and ATP6V1H) or (ATP6V1E2 and ATP6V1H and ATP6V1A and ATP6V1B2 and ATP6V1F and ATP6V1G2 and ATP6V1C1 and ATP6V1D) or (ATP6V1C2 and ATP6V1G3 and ATP6V1A and ATP6V1H and ATP6V1D and ATP6V1F and ATP6V1B2 and ATP6V1E1) or (ATP6V1B2 and ATP6V1F and ATP6V1D and ATP6V1E2 and ATP6V1C2 and ATP6V1A and ATP6V1H and ATP6V1G3) or (ATP6V1F and ATP6V1G2 and ATP6V1B1 and ATP6V1D and ATP6V1E2 and ATP6V1C2 and ATP6V1H and ATP6V1A) or (ATP6V1B1 and ATP6V1D and ATP6V1F and ATP6V1C1 and ATP6V1H and ATP6V1G2 and ATP6V1E2 and ATP6V1A) or (ATP6V1B1 and ATP6V1C1 and ATP6V1D and ATP6V1G3 and ATP6V1F and ATP6V1E1 and ATP6V1A and ATP6V1H) or (ATP6V1D and ATP6V1B2 and ATP6V1F and ATP6V1E1 and ATP6V1G2 and ATP6V1C2 and ATP6V1H and ATP6V1A) or (ATP6V1E1 and ATP6V1C1 and ATP6V1B2 and ATP6V1F and ATP6V1D and ATP6V1A and ATP6V1H and ATP6V1G1) or (ATP6V1A and ATP6V1H and ATP6V1E2 and ATP6V1G1 and ATP6V1F and ATP6V1C1 and ATP6V1D and ATP6V1B1) or (ATP6V1A and ATP6V1C2 and ATP6V1H and ATP6V1D and ATP6V1E1 and ATP6V1G3 and ATP6V1B2 and ATP6V1F) or (ATP6V1E2 and ATP6V1H and ATP6V1A and ATP6V1F and ATP6V1B2 and ATP6V1G3 and ATP6V1C1 and ATP6V1D) or (ATP6V1D and ATP6V1C1 and ATP6V1B2 and ATP6V1F and ATP6V1E1 and ATP6V1G2 and ATP6V1A and ATP6V1H) or (ATP6V1A and ATP6V1H and ATP6V1E2 and ATP6V1G2 and ATP6V1F and ATP6V1C1 and ATP6V1D and ATP6V1B1) or (ATP6V1C2 and ATP6V1H and ATP6V1A and ATP6V1F and ATP6V1E1 and ATP6V1G2 and ATP6V1B1 and ATP6V1D) or (ATP6V1A and ATP6V1H and ATP6V1E2 and ATP6V1C1 and ATP6V1F and ATP6V1G3 and ATP6V1D and ATP6V1B1) or (ATP6V1A and ATP6V1H and ATP6V1C2 and ATP6V1G2 and ATP6V1E1 and ATP6V1F and ATP6V1D and ATP6V1B1) or (ATP6V1A and ATP6V1H and ATP6V1G2 and ATP6V1E2 and ATP6V1F and ATP6V1D and ATP6V1C1 and ATP6V1B1) or (ATP6V1C1 and ATP6V1B2 and ATP6V1F and ATP6V1D and ATP6V1H and ATP6V1A and ATP6V1G2 and ATP6V1E2) or (ATP6V1A and ATP6V1H and ATP6V1C2 and ATP6V1G2 and ATP6V1E1 and ATP6V1F and ATP6V1B2 and ATP6V1D) or (ATP6V1C2 and ATP6V1H and ATP6V1E2 and ATP6V1A and ATP6V1G3 and ATP6V1B1 and ATP6V1D and ATP6V1F) or (ATP6V1A and ATP6V1E2 and ATP6V1H and ATP6V1F and ATP6V1G3 and ATP6V1C1 and ATP6V1D and ATP6V1B1) or (ATP6V1A and ATP6V1G3 and ATP6V1C2 and ATP6V1E2 and ATP6V1H and ATP6V1D and ATP6V1B1 and ATP6V1F) or (ATP6V1G2 and ATP6V1F and ATP6V1B2 and ATP6V1D and ATP6V1A and ATP6V1H and ATP6V1C2 and ATP6V1E2) or (ATP6V1D and ATP6V1C1 and ATP6V1B2 and ATP6V1F and ATP6V1G2 and ATP6V1E2 and ATP6V1H and ATP6V1A) or (ATP6V1C1 and ATP6V1F and ATP6V1B2 and ATP6V1D and ATP6V1A and ATP6V1G2 and ATP6V1H and ATP6V1E2) or (ATP6V1A and ATP6V1C2 and ATP6V1E2 and ATP6V1H and ATP6V1D and ATP6V1G3 and ATP6V1B2 and ATP6V1F) or (ATP6V1E2 and ATP6V1H and ATP6V1A and ATP6V1G1 and ATP6V1B2 and ATP6V1F and ATP6V1D and ATP6V1C1) or (ATP6V1E1 and ATP6V1F and ATP6V1B2 and ATP6V1G3 and ATP6V1D and ATP6V1A and ATP6V1H and ATP6V1C2) or (ATP6V1E1 and ATP6V1C1 and ATP6V1F and ATP6V1D and ATP6V1B1 and ATP6V1H and ATP6V1A and ATP6V1G2) or (ATP6V1G3 and ATP6V1A and ATP6V1H and ATP6V1E1 and ATP6V1F and ATP6V1C1 and ATP6V1D and ATP6V1B1) or (ATP6V1A and ATP6V1H and ATP6V1G1 and ATP6V1C1 and ATP6V1E1 and ATP6V1F and ATP6V1B2 and ATP6V1D) or (ATP6V1D and ATP6V1C1 and ATP6V1B2 and ATP6V1F and ATP6V1G2 and ATP6V1E2 and ATP6V1H and ATP6V1A) or (ATP6V1E1 and ATP6V1C1 and ATP6V1B2 and ATP6V1F and ATP6V1D and ATP6V1A and ATP6V1G2 and ATP6V1H) or (ATP6V1E1 and ATP6V1F and ATP6V1B2 and ATP6V1C1 and ATP6V1D and ATP6V1A and ATP6V1H and ATP6V1G1) or (ATP6V1F and ATP6V1B2 and ATP6V1G3 and ATP6V1E1 and ATP6V1D and ATP6V1C1 and ATP6V1H and ATP6V1A) or (ATP6V1A and ATP6V1H and ATP6V1D and ATP6V1C1 and ATP6V1E1 and ATP6V1G3 and ATP6V1B2 and ATP6V1F) or (ATP6V1A and ATP6V1H and ATP6V1B1 and ATP6V1D and ATP6V1F and ATP6V1G2 and ATP6V1E1 and ATP6V1C1) or (ATP6V1A and ATP6V1C2 and ATP6V1H and ATP6V1D and ATP6V1E1 and ATP6V1B2 and ATP6V1G3 and ATP6V1F) or (ATP6V1F and ATP6V1C1 and ATP6V1B1 and ATP6V1D and ATP6V1H and ATP6V1E2 and ATP6V1A and ATP6V1G1) or (ATP6V1C1 and ATP6V1G2 and ATP6V1F and ATP6V1B2 and ATP6V1D and ATP6V1H and ATP6V1A and ATP6V1E2) or (ATP6V1D and ATP6V1C1 and ATP6V1B2 and ATP6V1F and ATP6V1G1 and ATP6V1A and ATP6V1H and ATP6V1E2) or (ATP6V1E2 and ATP6V1G3 and ATP6V1H and ATP6V1A and ATP6V1F and ATP6V1C1 and ATP6V1B1 and ATP6V1D) or (ATP6V1G2 and ATP6V1E2 and ATP6V1C2 and ATP6V1H and ATP6V1A and ATP6V1B1 and ATP6V1D and ATP6V1F) or (ATP6V1F and ATP6V1G2 and ATP6V1E1 and ATP6V1C1 and ATP6V1B1 and ATP6V1D and ATP6V1H and ATP6V1A) or (ATP6V1G3 and ATP6V1A and ATP6V1H and ATP6V1E1 and ATP6V1F and ATP6V1C1 and ATP6V1D and ATP6V1B1) or (ATP6V1C1 and ATP6V1D and ATP6V1B2 and ATP6V1F and ATP6V1E2 and ATP6V1G2 and ATP6V1H and ATP6V1A) or (ATP6V1D and ATP6V1C1 and ATP6V1F and ATP6V1B2 and ATP6V1H and ATP6V1E2 and ATP6V1G3 and ATP6V1A) or (ATP6V1F and ATP6V1B2 and ATP6V1C1 and ATP6V1E1 and ATP6V1D and ATP6V1G2 and ATP6V1H and ATP6V1A) or (ATP6V1F and ATP6V1C1 and ATP6V1D and ATP6V1B1 and ATP6V1A and ATP6V1G3 and ATP6V1H and ATP6V1E2) or (ATP6V1H and ATP6V1C2 and ATP6V1A and ATP6V1B1 and ATP6V1D and ATP6V1F and ATP6V1G3 and ATP6V1E1) or (ATP6V1B2 and ATP6V1F and ATP6V1E1 and ATP6V1D and ATP6V1C2 and ATP6V1H and ATP6V1A and ATP6V1G1) or (ATP6V1D and ATP6V1F and ATP6V1B2 and ATP6V1E1 and ATP6V1G1 and ATP6V1H and ATP6V1C2 and ATP6V1A) or (ATP6V1D and ATP6V1B1 and ATP6V1C1 and ATP6V1E1 and ATP6V1F and ATP6V1G3 and ATP6V1H and ATP6V1A) or (ATP6V1D and ATP6V1C1 and ATP6V1B1 and ATP6V1G3 and ATP6V1F and ATP6V1A and ATP6V1H and ATP6V1E2) or (ATP6V1A and ATP6V1C2 and ATP6V1H and ATP6V1G1 and ATP6V1E1 and ATP6V1F and ATP6V1B2 and ATP6V1D) or (ATP6V1F and ATP6V1B1 and ATP6V1C1 and ATP6V1D and ATP6V1E2 and ATP6V1H and ATP6V1A and ATP6V1G1) or (ATP6V1B1 and ATP6V1D and ATP6V1F and ATP6V1C1 and ATP6V1G2 and ATP6V1E2 and ATP6V1A and ATP6V1H) or (ATP6V1D and ATP6V1B2 and ATP6V1F and ATP6V1C1 and ATP6V1E2 and ATP6V1H and ATP6V1A and ATP6V1G3) or (ATP6V1A and ATP6V1G3 and ATP6V1H and ATP6V1D and ATP6V1E1 and ATP6V1C1 and ATP6V1B2 and ATP6V1F) or (ATP6V1A and ATP6V1H and ATP6V1C2 and ATP6V1G2 and ATP6V1E1 and ATP6V1F and ATP6V1D and ATP6V1B1) or (ATP6V1D and ATP6V1B1 and ATP6V1F and ATP6V1G3 and ATP6V1A and ATP6V1H and ATP6V1C2 and ATP6V1E2) or (ATP6V1G1 and ATP6V1H and ATP6V1A and ATP6V1D and ATP6V1C1 and ATP6V1F and ATP6V1B2 and ATP6V1E1) or (ATP6V1G1 and ATP6V1H and ATP6V1A and ATP6V1B1 and ATP6V1D and ATP6V1F and ATP6V1E1 and ATP6V1C1) or (ATP6V1D and ATP6V1C1 and ATP6V1F and ATP6V1B2 and ATP6V1G3 and ATP6V1A and ATP6V1H and ATP6V1E2) or (ATP6V1G3 and ATP6V1F and ATP6V1E1 and ATP6V1C1 and ATP6V1B1 and ATP6V1D and ATP6V1H and ATP6V1A) or (ATP6V1H and ATP6V1A and ATP6V1F and ATP6V1B2 and ATP6V1G2 and ATP6V1E1 and ATP6V1C1 and ATP6V1D) or (ATP6V1E1 and ATP6V1F and ATP6V1D and ATP6V1B1 and ATP6V1G3 and ATP6V1A and ATP6V1C2 and ATP6V1H) or (ATP6V1C1 and ATP6V1D and ATP6V1B1 and ATP6V1F and ATP6V1A and ATP6V1E2 and ATP6V1G2 and ATP6V1H) or (ATP6V1E1 and ATP6V1F and ATP6V1D and ATP6V1B1 and ATP6V1A and ATP6V1H and ATP6V1G2 and ATP6V1C2) or (ATP6V1C2 and ATP6V1H and ATP6V1A and ATP6V1G3 and ATP6V1F and ATP6V1E1 and ATP6V1B1 and ATP6V1D) or (ATP6V1F and ATP6V1E1 and ATP6V1B1 and ATP6V1C1 and ATP6V1D and ATP6V1H and ATP6V1G2 and ATP6V1A) or (ATP6V1E2 and ATP6V1A and ATP6V1H and ATP6V1B1 and ATP6V1D and ATP6V1G3 and ATP6V1F and ATP6V1C1) or (ATP6V1F and ATP6V1E1 and ATP6V1B1 and ATP6V1D and ATP6V1C1 and ATP6V1H and ATP6V1A and ATP6V1G1) or (ATP6V1B1 and ATP6V1D and ATP6V1F and ATP6V1C1 and ATP6V1E1 and ATP6V1H and ATP6V1G3 and ATP6V1A) or (ATP6V1E1 and ATP6V1B2 and ATP6V1F and ATP6V1D and ATP6V1C1 and ATP6V1A and ATP6V1G2 and ATP6V1H) or (ATP6V1A and ATP6V1H and ATP6V1G2 and ATP6V1C1 and ATP6V1D and ATP6V1E1 and ATP6V1B2 and ATP6V1F) or (ATP6V1C1 and ATP6V1B2 and ATP6V1F and ATP6V1D and ATP6V1A and ATP6V1H and ATP6V1E2 and ATP6V1G1) or (ATP6V1H and ATP6V1A and ATP6V1D and ATP6V1F and ATP6V1G3 and ATP6V1B2 and ATP6V1C1 and ATP6V1E1) or (ATP6V1D and ATP6V1E1 and ATP6V1F and ATP6V1B2 and ATP6V1A and ATP6V1G2 and ATP6V1H and ATP6V1C2) or (ATP6V1H and ATP6V1A and ATP6V1G3 and ATP6V1D and ATP6V1B2 and ATP6V1F and ATP6V1E1 and ATP6V1C1) or (ATP6V1A and ATP6V1H and ATP6V1C2 and ATP6V1E2 and ATP6V1F and ATP6V1B2 and ATP6V1G3 and ATP6V1D) or (ATP6V1H and ATP6V1A and ATP6V1C2 and ATP6V1G2 and ATP6V1E1 and ATP6V1F and ATP6V1D and ATP6V1B1) or (ATP6V1G1 and ATP6V1E2 and ATP6V1H and ATP6V1A and ATP6V1B1 and ATP6V1D and ATP6V1F and ATP6V1C1) or (ATP6V1H and ATP6V1A and ATP6V1G3 and ATP6V1E2 and ATP6V1C2 and ATP6V1F and ATP6V1D and ATP6V1B1) or (ATP6V1B1 and ATP6V1D and ATP6V1F and ATP6V1G2 and ATP6V1C2 and ATP6V1H and ATP6V1E2 and ATP6V1A) or (ATP6V1H and ATP6V1A and ATP6V1G3 and ATP6V1B1 and ATP6V1C1 and ATP6V1D and ATP6V1F and ATP6V1E1) or (ATP6V1H and ATP6V1C2 and ATP6V1A and ATP6V1F and ATP6V1G3 and ATP6V1E1 and ATP6V1B1 and ATP6V1D) or (ATP6V1D and ATP6V1F and ATP6V1B2 and ATP6V1E2 and ATP6V1H and ATP6V1C2 and ATP6V1G3 and ATP6V1A) or (ATP6V1E1 and ATP6V1F and ATP6V1G3 and ATP6V1C1 and ATP6V1D and ATP6V1B1 and ATP6V1A and ATP6V1H) or (ATP6V1D and ATP6V1E1 and ATP6V1C1 and ATP6V1B2 and ATP6V1F and ATP6V1A and ATP6V1H and ATP6V1G2) or (ATP6V1A and ATP6V1E2 and ATP6V1H and ATP6V1G2 and ATP6V1C1 and ATP6V1F and ATP6V1D and ATP6V1B1) or (ATP6V1G3 and ATP6V1F and ATP6V1C1 and ATP6V1B1 and ATP6V1D and ATP6V1H and ATP6V1E2 and ATP6V1A) or (ATP6V1A and ATP6V1H and ATP6V1G1 and ATP6V1E1 and ATP6V1C1 and ATP6V1B2 and ATP6V1F and ATP6V1D) or (ATP6V1E2 and ATP6V1C2 and ATP6V1A and ATP6V1H and ATP6V1G3 and ATP6V1F and ATP6V1B1 and ATP6V1D) or (ATP6V1A and ATP6V1H and ATP6V1C2 and ATP6V1D and ATP6V1G2 and ATP6V1E1 and ATP6V1F and ATP6V1B2) or (ATP6V1A and ATP6V1G2 and ATP6V1E2 and ATP6V1C2 and ATP6V1H and ATP6V1D and ATP6V1B2 and ATP6V1F) or (ATP6V1A and ATP6V1H and ATP6V1G2 and ATP6V1E1 and ATP6V1F and ATP6V1D and ATP6V1C1 and ATP6V1B1) or (ATP6V1A and ATP6V1G3 and ATP6V1C2 and ATP6V1H and ATP6V1E1 and ATP6V1B2 and ATP6V1F and ATP6V1D) or (ATP6V1G2 and ATP6V1B2 and ATP6V1F and ATP6V1C1 and ATP6V1D and ATP6V1A and ATP6V1E2 and ATP6V1H) or (ATP6V1G1 and ATP6V1A and ATP6V1H and ATP6V1D and ATP6V1B1 and ATP6V1E1 and ATP6V1C1 and ATP6V1F) or (ATP6V1F and ATP6V1C1 and ATP6V1E1 and ATP6V1G2 and ATP6V1B1 and ATP6V1D and ATP6V1H and ATP6V1A) or (ATP6V1A and ATP6V1G3 and ATP6V1E2 and ATP6V1H and ATP6V1B2 and ATP6V1F and ATP6V1D and ATP6V1C1) or (ATP6V1B2 and ATP6V1F and ATP6V1C1 and ATP6V1D and ATP6V1E2 and ATP6V1H and ATP6V1A and ATP6V1G1) or (ATP6V1A and ATP6V1G2 and ATP6V1H and ATP6V1E1 and ATP6V1C1 and ATP6V1F and ATP6V1D and ATP6V1B1) or (ATP6V1G1 and ATP6V1A and ATP6V1H and ATP6V1C2 and ATP6V1E2 and ATP6V1D and ATP6V1F and ATP6V1B2) or (ATP6V1C1 and ATP6V1D and ATP6V1B1 and ATP6V1F and ATP6V1G3 and ATP6V1A and ATP6V1H and ATP6V1E2) or (ATP6V1B1 and ATP6V1D and ATP6V1F and ATP6V1E1 and ATP6V1C2 and ATP6V1G3 and ATP6V1H and ATP6V1A) or (ATP6V1G3 and ATP6V1A and ATP6V1H and ATP6V1E2 and ATP6V1C1 and ATP6V1D and ATP6V1B1 and ATP6V1F) or (ATP6V1D and ATP6V1C1 and ATP6V1G3 and ATP6V1B2 and ATP6V1F and ATP6V1E2 and ATP6V1H and ATP6V1A) or (ATP6V1G3 and ATP6V1B2 and ATP6V1F and ATP6V1D and ATP6V1C1 and ATP6V1A and ATP6V1H and ATP6V1E2) or (ATP6V1D and ATP6V1B1 and ATP6V1E1 and ATP6V1C1 and ATP6V1F and ATP6V1A and ATP6V1G3 and ATP6V1H) or (ATP6V1E1 and ATP6V1F and ATP6V1D and ATP6V1B1 and ATP6V1H and ATP6V1A and ATP6V1C2 and ATP6V1G2) or (ATP6V1H and ATP6V1A and ATP6V1D and ATP6V1F and ATP6V1B2 and ATP6V1C1 and ATP6V1G2 and ATP6V1E1) or (ATP6V1F and ATP6V1B2 and ATP6V1D and ATP6V1G3 and ATP6V1A and ATP6V1H and ATP6V1E2 and ATP6V1C2) or (ATP6V1A and ATP6V1H and ATP6V1E2 and ATP6V1G1 and ATP6V1F and ATP6V1B2 and ATP6V1D and ATP6V1C1) or (ATP6V1F and ATP6V1B2 and ATP6V1C1 and ATP6V1G2 and ATP6V1D and ATP6V1H and ATP6V1E2 and ATP6V1A) or (ATP6V1G1 and ATP6V1A and ATP6V1H and ATP6V1C2 and ATP6V1E2 and ATP6V1D and ATP6V1F and ATP6V1B2) or (ATP6V1F and ATP6V1B1 and ATP6V1D and ATP6V1C2 and ATP6V1E2 and ATP6V1H and ATP6V1A and ATP6V1G1) or (ATP6V1G2 and ATP6V1F and ATP6V1D and ATP6V1B1 and ATP6V1A and ATP6V1H and ATP6V1E2 and ATP6V1C2) or (ATP6V1G2 and ATP6V1E1 and ATP6V1B2 and ATP6V1F and ATP6V1D and ATP6V1A and ATP6V1C2 and ATP6V1H) or (ATP6V1B1 and ATP6V1D and ATP6V1F and ATP6V1G1 and ATP6V1E2 and ATP6V1C2 and ATP6V1A and ATP6V1H) or (ATP6V1H and ATP6V1E2 and ATP6V1G3 and ATP6V1A and ATP6V1B1 and ATP6V1D and ATP6V1F and ATP6V1C1) or (ATP6V1G1 and ATP6V1C2 and ATP6V1H and ATP6V1A and ATP6V1B1 and ATP6V1D and ATP6V1F and ATP6V1E1) or (ATP6V1A and ATP6V1C2 and ATP6V1E2 and ATP6V1G2 and ATP6V1H and ATP6V1D and ATP6V1B1 and ATP6V1F) or (ATP6V1F and ATP6V1C1 and ATP6V1B1 and ATP6V1D and ATP6V1E2 and ATP6V1A and ATP6V1H and ATP6V1G1) or (ATP6V1H and ATP6V1A and ATP6V1B2 and ATP6V1G3 and ATP6V1F and ATP6V1E1 and ATP6V1C1 and ATP6V1D) or (ATP6V1B2 and ATP6V1F and ATP6V1D and ATP6V1C2 and ATP6V1G2 and ATP6V1E2 and ATP6V1A and ATP6V1H) or (ATP6V1D and ATP6V1B1 and ATP6V1C1 and ATP6V1F and ATP6V1H and ATP6V1A and ATP6V1E2 and ATP6V1G2) or (ATP6V1F and ATP6V1D and ATP6V1B1 and ATP6V1A and ATP6V1C2 and ATP6V1H and ATP6V1E2 and ATP6V1G1) or (ATP6V1A and ATP6V1G2 and ATP6V1E2 and ATP6V1H and ATP6V1D and ATP6V1B1 and ATP6V1C1 and ATP6V1F) or (ATP6V1D and ATP6V1C1 and ATP6V1G3 and ATP6V1B2 and ATP6V1F and ATP6V1E2 and ATP6V1A and ATP6V1H) or (ATP6V1A and ATP6V1H and ATP6V1G2 and ATP6V1E2 and ATP6V1C1 and ATP6V1F and ATP6V1B2 and ATP6V1D) or (ATP6V1E1 and ATP6V1F and ATP6V1B2 and ATP6V1D and ATP6V1C1 and ATP6V1G3 and ATP6V1A and ATP6V1H) or (ATP6V1H and ATP6V1G3 and ATP6V1A and ATP6V1D and ATP6V1C1 and ATP6V1F and ATP6V1B2 and ATP6V1E1) or (ATP6V1B1 and ATP6V1C1 and ATP6V1D and ATP6V1F and ATP6V1G3 and ATP6V1E1 and ATP6V1H and ATP6V1A) or (ATP6V1E2 and ATP6V1C2 and ATP6V1H and ATP6V1A and ATP6V1D and ATP6V1B2 and ATP6V1F and ATP6V1G2) or (ATP6V1D and ATP6V1C1 and ATP6V1F and ATP6V1B2 and ATP6V1A and ATP6V1H and ATP6V1G2 and ATP6V1E2) or (ATP6V1D and ATP6V1C1 and ATP6V1B1 and ATP6V1F and ATP6V1G1 and ATP6V1A and ATP6V1H and ATP6V1E2) or (ATP6V1A and ATP6V1H and ATP6V1G2 and ATP6V1C1 and ATP6V1E1 and ATP6V1F and ATP6V1D and ATP6V1B1) or (ATP6V1C1 and ATP6V1D and ATP6V1B2 and ATP6V1G3 and ATP6V1F and ATP6V1E1 and ATP6V1A and ATP6V1H) or (ATP6V1E2 and ATP6V1H and ATP6V1A and ATP6V1C1 and ATP6V1D and ATP6V1B2 and ATP6V1F and ATP6V1G2) or (ATP6V1D and ATP6V1C1 and ATP6V1B2 and ATP6V1F and ATP6V1G1 and ATP6V1A and ATP6V1E2 and ATP6V1H) or (ATP6V1G3 and ATP6V1A and ATP6V1H and ATP6V1C2 and ATP6V1D and ATP6V1E1 and ATP6V1F and ATP6V1B2) or (ATP6V1B1 and ATP6V1D and ATP6V1F and ATP6V1C1 and ATP6V1G2 and ATP6V1H and ATP6V1E2 and ATP6V1A) or (ATP6V1H and ATP6V1A and ATP6V1B1 and ATP6V1D and ATP6V1G3 and ATP6V1F and ATP6V1E1 and ATP6V1C1) or (ATP6V1D and ATP6V1B1 and ATP6V1F and ATP6V1A and ATP6V1H and ATP6V1E2 and ATP6V1C2 and ATP6V1G2) or (ATP6V1F and ATP6V1B2 and ATP6V1D and ATP6V1A and ATP6V1G2 and ATP6V1H and ATP6V1E2 and ATP6V1C2) or (ATP6V1H and ATP6V1A and ATP6V1B1 and ATP6V1C1 and ATP6V1D and ATP6V1F and ATP6V1E1 and ATP6V1G2) or (ATP6V1G3 and ATP6V1F and ATP6V1D and ATP6V1B1 and ATP6V1A and ATP6V1C2 and ATP6V1E2 and ATP6V1H) or (ATP6V1H and ATP6V1A and ATP6V1G2 and ATP6V1E2 and ATP6V1D and ATP6V1C1 and ATP6V1B1 and ATP6V1F) or (ATP6V1H and ATP6V1A and ATP6V1G1 and ATP6V1F and ATP6V1E1 and ATP6V1B1 and ATP6V1D and ATP6V1C1) or (ATP6V1E2 and ATP6V1H and ATP6V1A and ATP6V1B1 and ATP6V1D and ATP6V1C1 and ATP6V1F and ATP6V1G2) or (ATP6V1A and ATP6V1H and ATP6V1C2 and ATP6V1D and ATP6V1B1 and ATP6V1E1 and ATP6V1F and ATP6V1G3) or (ATP6V1D and ATP6V1B1 and ATP6V1C1 and ATP6V1E1 and ATP6V1F and ATP6V1G3 and ATP6V1A and ATP6V1H) or (ATP6V1E2 and ATP6V1H and ATP6V1G3 and ATP6V1A and ATP6V1B1 and ATP6V1D and ATP6V1F and ATP6V1C1) or (ATP6V1B2 and ATP6V1F and ATP6V1D and ATP6V1A and ATP6V1C2 and ATP6V1H and ATP6V1E2 and ATP6V1G1) or (ATP6V1A and ATP6V1H and ATP6V1G2 and ATP6V1E1 and ATP6V1F and ATP6V1D and ATP6V1C1 and ATP6V1B1) or (ATP6V1B1 and ATP6V1D and ATP6V1C1 and ATP6V1F and ATP6V1G2 and ATP6V1E1 and ATP6V1H and ATP6V1A) or (ATP6V1H and ATP6V1A and ATP6V1D and ATP6V1F and ATP6V1B2 and ATP6V1C1 and ATP6V1E1 and ATP6V1G2) or (ATP6V1F and ATP6V1B2 and ATP6V1E1 and ATP6V1C1 and ATP6V1D and ATP6V1G3 and ATP6V1A and ATP6V1H))
   MetaNetX MNXR96136

8. Choline phosphate intracellular transport (CHOLPtl)
   Choline phosphate [cytosol] ⇌ Choline phosphate [lysosome]
   MetaNetX MNXR96703

9. Dihydrofolate reversible lysosomal transport (DHFtl)
   7,8-Dihydrofolate [cytosol] ⇌ 7,8-Dihydrofolate [lysosome]
   MetaNetX MNXR97404

10. Formaldehyde transport via diffusion (lysosomall) (FALDtly)
   Formaldehyde [lysosome] ⇌ Formaldehyde [cytosol]
   MetaNetX MNXR99238

11. Galactose efflux from lysosome (GALtly)
   D-Galactose [lysosome] → D-Galactose [cytosol]
   Rhea 34918, 34917; MetaNetX MNXR100025

12. Glucuronate transport into lysososme (GLCURtly)
   D-Glucuronate [cytosol] + H+ [cytosol] ⇌ D-Glucuronate [lysosome] + H+ [lysosome]
   Genes: SLC17A5
   Rhea 28956, 28958; MetaNetX MNXR100234

13. Glutamate transport, lysosomal (GLUt7l)
   L-Glutamate [lysosome] → L-Glutamate [cytosol]
   MetaNetX MNXR100301

14. Hydrogen peroxide lysosomal transport via diffusion (H2O2tly)
   Hydrogen peroxide [cytosol] ⇌ Hydrogen peroxide [lysosome]
   MetaNetX MNXR98640

15. Hyaluronan transport, extracellular to lysosome (HAtly), EC 3.2.1.35
   Hyaluronan [extracellular space] → Hyaluronan [lysosome]
   MetaNetX MNXR100564

16. Methanol transporter, lysosome (MEOHtly)
   Methanol [cytosol] ⇌ Methanol [lysosome]
   Rhea 34873, 34872; MetaNetX MNXR101464

17. Mannose efflux from lysosome (MANtly)
   D-Mannose [lysosome] → D-Mannose [cytosol]
   MetaNetX MNXR101402

18. N2m2nmasn transport, extracellular to lysosome (N2M2NMASNtly)
   N-Acetyl-beta-D-glucosaminyl-1,2-alpha-D-mannosyl-1,3-(N-acetyl-beta-D-glucosaminyl-1,2-alpha-D-mannosyl-1,6)-(N-acetyl-beta-D-glucosaminyl-1,4)-beta-D-mannosyl-1,4-N-acetyl-beta-D-glucosaminyl-R [extracellular space] → N-Acetyl-beta-D-glucosaminyl-1,2-alpha-D-mannosyl-1,3-(N-acetyl-beta-D-glucosaminyl-1,2-alpha-D-mannosyl-1,6)-(N-acetyl-beta-D-glucosaminyl-1,4)-beta-D-mannosyl-1,4-N-acetyl-beta-D-glucosaminyl-R [lysosome]
   MetaNetX MNXR101795

19. Fatty acid intracellular transport (Rtotaltl)
   Rtotal c [cytosol] ⇌ Rtotal c [lysosome]
   Rhea 38882, 38879; MetaNetX MNXR127302

20. S2l2n2m2masn transport, extracellular to lysosome (S2L2N2M2MASNtly)
   De-Fuc form of PA6 [extracellular space] → De-Fuc form of PA6 [lysosome]
   MetaNetX MNXR104154

21. Sphingosine intracellular transport (SPHINGStl)
   Sphingosine cytosol [cytosol] ⇌ Sphingosine cytosol [lysosome]
   MetaNetX MNXR104484

22. Sphingomyelin intracellular transport (SPHMYLNtl)
   Sphingomyelin (homo sapiens) [cytosol] ⇌ Sphingomyelin (homo sapiens) [lysosome]
   MetaNetX MNXR104488

23. 5,6,7,8-Tetrahydrofolate transport, diffusion, lysosomal (THFtl)
   5,6,7,8-Tetrahydrofolate [cytosol] ⇌ 5,6,7,8-Tetrahydrofolate [lysosome]
   MetaNetX MNXR104812

Genes: SLC17A5, ATP6V0C, ATP6V0B, ATP6V0D1, ATP6V0A1, ATP6V0E1, ATP6V0A2, TCIRG1, ATP6V0D2, ATP6V0A4, ATP6V1H, ATP6V1E2, ATP6V1A, ATP6V1F, ATP6V1B2, ATP6V1G3, ATP6V1C1, ATP6V1D, ATP6V1E1, ATP6V1G2, ATP6V1B1, ATP6V1G1, ATP6V1C2